A KEGG organism pathway
Organism: Opisthocomus hoazin (hoatzin) (Eukaryotes > Animals > Birds > other Neoaves)
Projected from a reference pathway through KEGG orthologs, so not all of it need apply to this organism.

[Reaction sequence 1]
(1) ADP => dADP. dADP + Thioredoxin disulfide + H2O <=> Thioredoxin + ADP (R02017, EC 1.17.4.1). Catalysed by ribonucleoside-diphosphate reductase subunit M1: RRM1 (104339483); ribonucleoside-diphosphate reductase subunit M2: RRM2B (104332116), RRM2 (104336256).
(2) dADP <=> dATP. ATP + dADP <=> ADP + dATP (R01137, EC 2.7.4.6). Catalysed by nucleoside-diphosphate kinase: NME7 (104333924), 104335175, NME3 (104336112); adenylate/nucleoside-diphosphate kinase: AK9 (104329182).
(3) New starting compound: GDP => dGDP. dGDP + Thioredoxin disulfide + H2O <=> GDP + Thioredoxin (R02019, EC 1.17.4.1). Catalysed by ribonucleoside-diphosphate reductase subunit M1: RRM1; ribonucleoside-diphosphate reductase subunit M2: RRM2B, RRM2.
(4) dGDP <=> dGTP. ATP + dGDP <=> ADP + dGTP (R01857, EC 2.7.4.6). Catalysed by nucleoside-diphosphate kinase: NME7, 104335175, NME3; adenylate/nucleoside-diphosphate kinase: AK9.
(5) New starting compound: CDP => dCDP. dCDP + Thioredoxin disulfide + H2O <=> Thioredoxin + CDP (R02024, EC 1.17.4.1). Catalysed by ribonucleoside-diphosphate reductase subunit M1: RRM1; ribonucleoside-diphosphate reductase subunit M2: RRM2B, RRM2.
(6) dCDP <=> dCTP. ATP + dCDP <=> ADP + dCTP (R02326, EC 2.7.4.6). Catalysed by nucleoside-diphosphate kinase: NME7, 104335175, NME3; adenylate/nucleoside-diphosphate kinase: AK9.
(7) New starting compound: UDP <=> dUDP. dUDP + Thioredoxin disulfide + H2O <=> Thioredoxin + UDP (R02018, EC 1.17.4.1). Catalysed by ribonucleoside-diphosphate reductase subunit M1: RRM1; ribonucleoside-diphosphate reductase subunit M2: RRM2B, RRM2.
(8) dUDP <=> dUTP. ATP + dUDP <=> ADP + dUTP (R02331, EC 2.7.4.6). Catalysed by nucleoside-diphosphate kinase: NME7, 104335175, NME3; adenylate/nucleoside-diphosphate kinase: AK9.

[Reaction sequence 2]
(1) AMP => IMP. AMP + H2O <=> IMP + Ammonia (R00181, EC 3.5.4.6). Catalysed by AMP deaminase: AMPD3 (104326497), AMPD1 (104333532), AMPD2 (104336379).
(2) IMP => Inosine. IMP + H2O <=> Inosine + Orthophosphate (R01126, EC 3.1.3.5). Catalysed by 5'-nucleotidase: 104330164, NT5C1B (104332042), NT5C (104332859), NT5C1A (104335323), NT5M (104335676), NT5C2 (104336199); 5'-nucleotidase: NT5E (104330420).
(3) From the substrate of step 1: AMP => Adenosine. AMP + H2O <=> Adenosine + Orthophosphate (R00183, EC 3.1.3.5). Catalysed by 5'-nucleotidase: 104330164, NT5C1B, NT5C, NT5C1A, NT5M, NT5C2; 5'-nucleotidase: NT5E.
(4) Adenosine => Inosine. Adenosine + H2O <=> Inosine + Ammonia (R01560, EC 3.5.4.4). Catalysed by adenosine deaminase: ADA (104328826); purine-nucleoside/S-methyl-5'-thioadenosine phosphorylase / adenosine deaminase: LACC1 (104336932); adenosine deaminase CECR1: ADA2 (104330254).
(5) Inosine <=> Hypoxanthine. Inosine + Orthophosphate <=> Hypoxanthine + alpha-D-Ribose 1-phosphate (R01863, EC 2.4.2.1). Catalysed by purine-nucleoside phosphorylase: PNP (104328625); purine-nucleoside/S-methyl-5'-thioadenosine phosphorylase / adenosine deaminase: LACC1.
(6) Hypoxanthine => Xanthine. Hypoxanthine + NAD+ + H2O <=> Xanthine + NADH + H+ (R01768, EC 1.17.1.4). Catalysed by xanthine dehydrogenase/oxidase: XDH (104331955). Alternatively: Hypoxanthine + Oxygen + H2O <=> Xanthine + Hydrogen peroxide (R01769, EC 1.17.3.2). Catalysed by xanthine dehydrogenase/oxidase: XDH.
(7) Xanthine => Urate. Xanthine + NAD+ + H2O <=> Urate + NADH + H+ (R02103, EC 1.17.1.4). Catalysed by xanthine dehydrogenase/oxidase: XDH. Alternatively: Xanthine + H2O + Oxygen <=> Urate + Hydrogen peroxide (R02107, EC 1.17.3.2). Catalysed by xanthine dehydrogenase/oxidase: XDH.

[Reaction sequence 3]
(1) UDP <=> dUDP. Reaction R02018 (RRM1, RRM2B, RRM2), as in step 7 of reaction sequence 1.
(2) dUDP <=> dUTP. Reaction R02331 (NME7, 104335175, NME3, AK9), as in step 8 of reaction sequence 1.
(3) dUTP => dUMP. dUTP + H2O <=> dUMP + Diphosphate (R02100, EC 3.6.1.23). Catalysed by dUTP diphosphatase: DUT (104334631).
(4) dUMP => dTMP. dUMP + 5,10-Methylenetetrahydrofolate <=> Dihydrofolate + dTMP (R02101, EC 2.1.1.45). Catalysed by thymidylate synthase: TYMS (104326642).
(5) dTMP => dTDP. ATP + dTMP <=> ADP + dTDP (R02094, EC 2.7.4.9). Catalysed by dTMP kinase: DTYMK (104335090).
(6) dTDP <=> dTTP. ATP + dTDP <=> ADP + dTTP (R02093, EC 2.7.4.6). Catalysed by nucleoside-diphosphate kinase: NME7, 104335175, NME3; adenylate/nucleoside-diphosphate kinase: AK9.

[Reaction sequence 4]
(1) IMP => N6-(1,2-Dicarboxyethyl)-AMP. GTP + IMP + L-Aspartate <=> GDP + Orthophosphate + N6-(1,2-Dicarboxyethyl)-AMP (R01135, EC 6.3.4.4). Catalysed by adenylosuccinate synthase: ADSS2 (104336339).
(2) N6-(1,2-Dicarboxyethyl)-AMP => AMP. N6-(1,2-Dicarboxyethyl)-AMP <=> Fumarate + AMP (R01083, EC 4.3.2.2). Catalysed by adenylosuccinate lyase: ADSL (104329869).
(3) AMP <=> ADP. ATP + AMP <=> 2 ADP (R00127, EC 2.7.4.3). Catalysed by adenylate kinase: AK4 (104327216), AK8 (104329635), AK1 (104330542), AK7 (104331560), AK2 (104338430), AK5 (104338818); adenylate kinase: AK6 (104329748); adenylate/nucleoside-diphosphate kinase: AK9. Alternatively: Nucleoside triphosphate + AMP <=> NDP + ADP (R00333, EC 2.7.4.10). Catalysed by nucleoside-triphosphate--adenylate kinase: AK3 (104330778).
(4) ADP <=> ATP. ATP + NDP <=> ADP + Nucleoside triphosphate (R00331, EC 2.7.4.6). Catalysed by nucleoside-diphosphate kinase: NME7, 104335175, NME3; adenylate/nucleoside-diphosphate kinase: AK9.

[Reaction sequence 5]
(1) IMP => Xanthosine 5'-phosphate. IMP + NAD+ + H2O <=> Xanthosine 5'-phosphate + NADH + H+ (R01130, EC 1.1.1.205). Catalysed by IMP dehydrogenase: IMPDH2 (104331355).
(2) Xanthosine 5'-phosphate => GMP. ATP + Xanthosine 5'-phosphate + Ammonia <=> AMP + Diphosphate + GMP (R01230, EC 6.3.5.2). Catalysed by GMP synthase (glutamine-hydrolysing): GMPS (104336559). Alternatively: ATP + Xanthosine 5'-phosphate + L-Glutamine + H2O <=> AMP + Diphosphate + GMP + L-Glutamate (R01231, EC 6.3.5.2). Catalysed by GMP synthase (glutamine-hydrolysing): GMPS.
(3) GMP <=> GDP. ATP + GMP <=> ADP + GDP (R00332, EC 2.7.4.8). Catalysed by guanylate kinase: GUK1 (104326610).
(4) GDP <=> GTP. ATP + GDP <=> ADP + GTP (R00330, EC 2.7.4.6). Catalysed by nucleoside-diphosphate kinase: NME7, 104335175, NME3; adenylate/nucleoside-diphosphate kinase: AK9.

[Reaction sequence 6]
(1) UMP <=> UDP. ATP + UMP <=> ADP + UDP (R00158, EC 2.7.4.14). Catalysed by UMP-CMP kinase: CMPK1 (104339545); UMP-CMP kinase 2, mitochondrial: CMPK2 (104336245).
(2) UDP <=> UTP. ATP + UDP <=> ADP + UTP (R00156, EC 2.7.4.6). Catalysed by nucleoside-diphosphate kinase: NME7, 104335175, NME3; adenylate/nucleoside-diphosphate kinase: AK9.
(3) UTP => CTP. ATP + UTP + Ammonia <=> ADP + Orthophosphate + CTP (R00571, EC 6.3.4.2). Catalysed by CTP synthase: CTPS2 (104334973), CTPS1 (104338312). Alternatively: ATP + UTP + L-Glutamine + H2O <=> ADP + Orthophosphate + CTP + L-Glutamate (R00573, EC 6.3.4.2). Catalysed by CTP synthase: CTPS2, CTPS1.
(4) CTP <=> CDP. ATP + CDP <=> ADP + CTP (R00570, EC 2.7.4.6). Catalysed by nucleoside-diphosphate kinase: NME7, 104335175, NME3; adenylate/nucleoside-diphosphate kinase: AK9.

[Reaction sequence 7]
(1) GMP => Guanosine. GMP + H2O <=> Guanosine + Orthophosphate (R01227, EC 3.1.3.5). Catalysed by 5'-nucleotidase: 104330164, NT5C1B, NT5C, NT5C1A, NT5M, NT5C2; 5'-nucleotidase: NT5E.
(2) Guanosine <=> Guanine. Guanosine + Orthophosphate <=> Guanine + alpha-D-Ribose 1-phosphate (R02147, EC 2.4.2.1). Catalysed by purine-nucleoside phosphorylase: PNP; purine-nucleoside/S-methyl-5'-thioadenosine phosphorylase / adenosine deaminase: LACC1.
(3) Guanine => Xanthine. Guanine + H2O <=> Xanthine + Ammonia (R01676, EC 3.5.4.3). Catalysed by guanine deaminase: GDA (104333378).
(4) Xanthine => Urate. Reaction R02103 (XDH), as in step 7 of reaction sequence 2. Alternatively: Reaction R02107 (XDH), as in step 7 of reaction sequence 2.

[Further reactions]
* ADP => AMP. ADP + H2O <=> AMP + Orthophosphate (R00122, EC 3.6.1.5). Catalysed by apyrase: ENTPD3 (104332642), ENTPD1 (104338194), ENTPD8 (104338627), 104338629, 104338630.
* Adenine <=> AMP. AMP + Diphosphate <=> Adenine + 5-Phospho-alpha-D-ribose 1-diphosphate (R00190, EC 2.4.2.7). Catalysed by adenine phosphoribosyltransferase: APRT (104329139).
* Hypoxanthine => IMP. IMP + Diphosphate <=> Hypoxanthine + 5-Phospho-alpha-D-ribose 1-diphosphate (R01132, EC 2.4.2.8). Catalysed by hypoxanthine phosphoribosyltransferase: HPRT1 (104335731), 104339190.
* GDP => GMP. GDP + H2O <=> GMP + Orthophosphate (R00328, EC 3.6.1.5, 3.6.1.6). Catalysed by apyrase: ENTPD3, ENTPD1, ENTPD8, 104338629, 104338630; ectonucleoside triphosphate diphosphohydrolase 5/6: ENTPD5 (104333604); ectonucleoside triphosphate diphosphohydrolase 4: ENTPD4 (104339561).
* GMP => IMP. IMP + Ammonia + NADP+ <=> GMP + NADPH + H+ (R01134, EC 1.7.1.7). Catalysed by GMP reductase: GMPR (104333857).
* Deoxyguanosine => dGMP. ATP + Deoxyguanosine <=> ADP + dGMP (R01967, EC 2.7.1.113). Catalysed by deoxycitidine/deoxyadenosine/deoxyguanosine kinase: 104326914, DCK (104330338).
* dGMP => Deoxyguanosine. dGMP + H2O <=> Deoxyguanosine + Orthophosphate (R01968, EC 3.1.3.5, 3.1.3.89). Catalysed by 5'-nucleotidase: 104330164, NT5C1B, NT5C, NT5C1A, NT5M, NT5C2; 5'-deoxynucleotidase: HDDC2 (104327087); 5'-nucleotidase: NT5E.
* Deoxyguanosine <=> Guanine. Deoxyguanosine + Orthophosphate <=> Guanine + 2-Deoxy-D-ribose 1-phosphate (R01969, EC 2.4.2.1). Catalysed by purine-nucleoside phosphorylase: PNP.
* Guanine => GMP. GMP + Diphosphate <=> Guanine + 5-Phospho-alpha-D-ribose 1-diphosphate (R01229, EC 2.4.2.8). Catalysed by hypoxanthine phosphoribosyltransferase: HPRT1, 104339190.
* dGMP <=> dGDP. ATP + dGMP <=> ADP + dGDP (R02090, EC 2.7.4.8). Catalysed by guanylate kinase: GUK1.
* CDP => CMP. CDP + H2O <=> CMP + Orthophosphate (R00514, EC 3.6.1.5). Catalysed by apyrase: ENTPD3, ENTPD1, ENTPD8, 104338629, 104338630.
* UMP => Uridine. UMP + H2O <=> Uridine + Orthophosphate (R00963, EC 3.1.3.5). Catalysed by 5'-nucleotidase: 104330164, NT5C1B, NT5C, NT5C1A, NT5M, NT5C2; 5'-nucleotidase: NT5E.
* Uridine => UMP. ATP + Uridine <=> ADP + UMP (R00964, EC 2.7.1.48). Catalysed by uridine kinase: UCK1 (104329701), UCK2 (104333740), UCKL1 (104338483).
* Uridine => UMP. GTP + Uridine <=> GDP + UMP (R00968, EC 2.7.1.48). Catalysed by uridine kinase: UCK1, UCK2, UCKL1.
* Uridine <=> Uracil. Uridine + Orthophosphate <=> Uracil + alpha-D-Ribose 1-phosphate (R01876, EC 2.4.2.3). Catalysed by uridine phosphorylase: UPP1 (104335935).
* CMP => Cytidine. CMP + H2O <=> Cytidine + Orthophosphate (R00511, EC 3.1.3.5, 3.1.3.91). Catalysed by 5'-nucleotidase: 104330164, NT5C1B, NT5C, NT5C1A, NT5M, NT5C2; 5'-nucleotidase: NT5E; 7-methylguanosine nucleotidase: NT5C3A (104328653), NT5C3B (104330600).
* Cytidine => CMP. ATP + Cytidine <=> ADP + CMP (R00513, EC 2.7.1.48). Catalysed by uridine kinase: UCK1, UCK2, UCKL1.
* CMP <=> CDP. ATP + CMP <=> ADP + CDP (R00512, EC 2.7.4.14). Catalysed by UMP-CMP kinase: CMPK1; UMP-CMP kinase 2, mitochondrial: CMPK2.
* Cytidine => CMP. GTP + Cytidine <=> GDP + CMP (R00517, EC 2.7.1.48). Catalysed by uridine kinase: UCK1, UCK2, UCKL1.
* dCMP => dUMP. dCMP + H2O <=> dUMP + Ammonia (R01663, EC 3.5.4.12). Catalysed by dCMP deaminase: DCTD (104334133).
* dUMP => dUDP. ATP + dUMP <=> ADP + dUDP (R02098, EC 2.7.4.9). Catalysed by dTMP kinase: DTYMK.
* dUMP => Deoxyuridine. dUMP + H2O <=> Deoxyuridine + Orthophosphate (R02102, EC 3.1.3.5, 3.1.3.89). Catalysed by 5'-nucleotidase: 104330164, NT5C1B, NT5C, NT5C1A, NT5M, NT5C2; 5'-deoxynucleotidase: HDDC2; 5'-nucleotidase: NT5E.
* Deoxyuridine => dUMP. ATP + Deoxyuridine <=> ADP + dUMP (R02099, EC 2.7.1.21). Catalysed by thymidine kinase: TK1 (104334749), TK2 (104338241).
* dCMP => Deoxycytidine. dCMP + H2O <=> Deoxycytidine + Orthophosphate (R01664, EC 3.1.3.5, 3.1.3.89). Catalysed by 5'-nucleotidase: 104330164, NT5C1B, NT5C, NT5C1A, NT5M, NT5C2; 5'-deoxynucleotidase: HDDC2; 5'-nucleotidase: NT5E.
* Deoxycytidine => dCMP. ATP + Deoxycytidine <=> ADP + dCMP (R01666, EC 2.7.1.74). Catalysed by deoxycitidine/deoxyadenosine/deoxyguanosine kinase: 104326914, DCK.
* dCMP <=> dCDP. ATP + dCMP <=> ADP + dCDP (R01665, EC 2.7.4.14). Catalysed by UMP-CMP kinase: CMPK1; UMP-CMP kinase 2, mitochondrial: CMPK2.
* dTMP => Thymidine. dTMP + H2O <=> Thymidine + Orthophosphate (R01569, EC 3.1.3.5, 3.1.3.89). Catalysed by 5'-nucleotidase: 104330164, NT5C1B, NT5C, NT5C1A, NT5M, NT5C2; 5'-deoxynucleotidase: HDDC2; 5'-nucleotidase: NT5E.
* Thymidine => dTMP. ATP + Thymidine <=> ADP + dTMP (R01567, EC 2.7.1.21). Catalysed by thymidine kinase: TK1, TK2.
* dTDP => dTMP. dTDP + H2O <=> dTMP + Orthophosphate (R02092, EC 3.6.1.5). Catalysed by apyrase: ENTPD3, ENTPD1, ENTPD8, 104338629, 104338630.
* dTTP => dTDP. dTTP + H2O <=> dTDP + Orthophosphate (R02095, EC 3.6.1.5). Catalysed by apyrase: ENTPD3, ENTPD1, ENTPD8, 104338629, 104338630.
* dTTP => dTMP. dTTP + H2O <=> dTMP + Diphosphate (R11323, EC 3.6.1.9, 3.6.1.-). Catalysed by ectonucleotide pyrophosphatase/phosphodiesterase family member 1/3: ENPP3 (104327096), ENPP1 (104327097); putative bifunctional nucleoside triphosphate pyrophosphatase / methyltransferase: ASMTL (104326403).
* Adenosine <=> AMP. ATP + Adenosine <=> ADP + AMP (R00185, EC 2.7.1.20). Catalysed by adenosine kinase: ADK (104335775).
* Adenosine <=> Adenine. Adenosine + Orthophosphate <=> Adenine + alpha-D-Ribose 1-phosphate (R01561, EC 2.4.2.1). Catalysed by purine-nucleoside phosphorylase: PNP; purine-nucleoside/S-methyl-5'-thioadenosine phosphorylase / adenosine deaminase: LACC1.
* Xanthine => Xanthosine 5'-phosphate. Xanthosine 5'-phosphate + Diphosphate <=> Xanthine + 5-Phospho-alpha-D-ribose 1-diphosphate (R02142, EC 2.4.2.8). Catalysed by hypoxanthine phosphoribosyltransferase: HPRT1, 104339190.
* Xanthosine 5'-phosphate => Xanthosine. Xanthosine 5'-phosphate + H2O <=> Xanthosine + Orthophosphate (R02719, EC 3.1.3.5). Catalysed by 5'-nucleotidase: 104330164, NT5C1B, NT5C, NT5C1A, NT5M, NT5C2; 5'-nucleotidase: NT5E.
* Xanthosine <=> Xanthine. Xanthosine + Orthophosphate <=> Xanthine + alpha-D-Ribose 1-phosphate (R02297, EC 2.4.2.1). Catalysed by purine-nucleoside phosphorylase: PNP.
* ATP => ADP. ATP + H2O <=> ADP + Orthophosphate (R00086, EC 3.6.1.15, 3.6.1.5, 3.6.1.-). Catalysed by adenosinetriphosphatase: ENTPD2 (104329739); apyrase: ENTPD3, ENTPD1, ENTPD8, 104338629, 104338630; nucleoside-triphosphatase: NTPCR (104329192).
* ATP => AMP. ATP + H2O <=> AMP + Diphosphate (R00087, EC 3.6.1.9). Catalysed by ectonucleotide pyrophosphatase/phosphodiesterase family member 1/3: ENPP3, ENPP1.
* GTP => GDP. GTP + H2O <=> GDP + Orthophosphate (R00335, EC 3.6.1.5). Catalysed by apyrase: ENTPD3, ENTPD1, ENTPD8, 104338629, 104338630.
* GTP => GMP. GTP + H2O <=> GMP + Diphosphate (R00426, EC 3.6.1.9). Catalysed by ectonucleotide pyrophosphatase/phosphodiesterase family member 1/3: ENPP3, ENPP1.
* UTP => UDP. UTP + H2O <=> UDP + Orthophosphate (R00159, EC 3.6.1.5). Catalysed by apyrase: ENTPD3, ENTPD1, ENTPD8, 104338629, 104338630.
* UTP => UMP. UTP + H2O <=> UMP + Diphosphate (R00662, EC 3.6.1.9, 3.6.1.-). Catalysed by ectonucleotide pyrophosphatase/phosphodiesterase family member 1/3: ENPP3, ENPP1; putative bifunctional nucleoside triphosphate pyrophosphatase / methyltransferase: ASMTL.
* CTP => CMP. CTP + H2O <=> CMP + Diphosphate (R00515, EC 3.6.1.9, 3.6.1.-). Catalysed by ectonucleotide pyrophosphatase/phosphodiesterase family member 1/3: ENPP3, ENPP1; putative bifunctional nucleoside triphosphate pyrophosphatase / methyltransferase: ASMTL.
* CTP => CDP. CTP + H2O <=> CDP + Orthophosphate (R00569, EC 3.6.1.5). Catalysed by apyrase: ENTPD3, ENTPD1, ENTPD8, 104338629, 104338630.
* XTP => Xanthosine 5'-phosphate. XTP + H2O <=> Xanthosine 5'-phosphate + Diphosphate (R02720, EC 3.6.1.66). Catalysed by XTP/dITP diphosphohydrolase: ITPA (104333757).
* dIDP <=> dITP. ATP + dIDP <=> ADP + dITP (R03530, EC 2.7.4.6). Catalysed by nucleoside-diphosphate kinase: NME7, 104335175, NME3; adenylate/nucleoside-diphosphate kinase: AK9.
* dITP => 2'-Deoxyinosine 5'-phosphate. dITP + H2O <=> 2'-Deoxyinosine 5'-phosphate + Diphosphate (R03531, EC 3.6.1.66). Catalysed by XTP/dITP diphosphohydrolase: ITPA.
* 2'-Deoxyinosine 5'-phosphate => Deoxyinosine. 2'-Deoxyinosine 5'-phosphate + H2O <=> Deoxyinosine + Orthophosphate (R12958, EC 3.1.3.5, 3.1.3.89). Catalysed by 5'-nucleotidase: 104330164, NT5C1B, NT5C, NT5C1A, NT5M, NT5C2; 5'-deoxynucleotidase: HDDC2; 5'-nucleotidase: NT5E.
* Deoxyinosine <=> Hypoxanthine. Deoxyinosine + Orthophosphate <=> Hypoxanthine + 2-Deoxy-D-ribose 1-phosphate (R02748, EC 2.4.2.1). Catalysed by purine-nucleoside phosphorylase: PNP.
* ITP => IDP. ITP + H2O <=> IDP + Orthophosphate (R00719, EC 3.6.1.5). Catalysed by apyrase: ENTPD3, ENTPD1, ENTPD8, 104338629, 104338630.
* IDP <=> ITP. ATP + IDP <=> ADP + ITP (R00722, EC 2.7.4.6). Catalysed by nucleoside-diphosphate kinase: NME7, 104335175, NME3; adenylate/nucleoside-diphosphate kinase: AK9.
* IDP => IMP. IDP + H2O <=> IMP + Orthophosphate (R00961, EC 3.6.1.5, 3.6.1.6). Catalysed by apyrase: ENTPD3, ENTPD1, ENTPD8, 104338629, 104338630; ectonucleoside triphosphate diphosphohydrolase 5/6: ENTPD5; ectonucleoside triphosphate diphosphohydrolase 4: ENTPD4.
* dAMP <=> dADP. ATP + dAMP <=> ADP + dADP (R01547, EC 2.7.4.3). Catalysed by adenylate kinase: AK4, AK8, AK1, AK7, AK2, AK5; adenylate kinase: AK6; adenylate/nucleoside-diphosphate kinase: AK9.
* dAMP => Deoxyadenosine. dAMP + H2O <=> Deoxyadenosine + Orthophosphate (R02088, EC 3.1.3.5, 3.1.3.89). Catalysed by 5'-nucleotidase: 104330164, NT5C1B, NT5C, NT5C1A, NT5M, NT5C2; 5'-deoxynucleotidase: HDDC2; 5'-nucleotidase: NT5E.
* Deoxyadenosine => dAMP. ATP + Deoxyadenosine <=> ADP + dAMP (R02089, EC 2.7.1.76). Catalysed by deoxycitidine/deoxyadenosine/deoxyguanosine kinase: 104326914, DCK.
* Deoxyadenosine => Deoxyinosine. Deoxyadenosine + H2O <=> Deoxyinosine + Ammonia (R02556, EC 3.5.4.4). Catalysed by adenosine deaminase: ADA; adenosine deaminase CECR1: ADA2.
* Deoxyadenosine <=> Adenine. Deoxyadenosine + Orthophosphate <=> Adenine + 2-Deoxy-D-ribose 1-phosphate (R02557, EC 2.4.2.1). Catalysed by purine-nucleoside phosphorylase: PNP.

The pathway described above: Nucleotide metabolism - Opisthocomus hoazin (hoatzin)
KEGG pathway oha01232
Class: Pathway map

[Modules complete in this genome]
* Adenine ribonucleotide biosynthesis, IMP => ADP,ATP (M00049)
* Guanine ribonucleotide biosynthesis, IMP => GDP,GTP (M00050)
* Pyrimidine ribonucleotide biosynthesis, UMP => UDP/UTP,CDP/CTP (M00052)
* Deoxyribonucleotide biosynthesis, ADP/GDP/CDP/UDP => dATP/dGTP/dCTP/dUTP (M00053)
* Pyrimidine deoxyribonucleotide biosynthesis, UDP => dTTP (M00938)
* Guanine ribonucleotide degradation, GMP => Urate (M00959)
* Adenine ribonucleotide degradation, AMP => Urate (M00958)
